Organism: Homo sapiens
Category: Metabolic

Reactions
1. NADH + Dihydroxyacetone phosphate + Hydrogen Ion => NAD + Glycerol 3-phosphate; catalysed by Glycerol-3-phosphate dehydrogenase [NAD(+)], cytoplasmic (GPD1)
2. Anteisoheneicosanoyl-CoA + Glycerol 3-phosphate => Coenzyme A + LPA(a-21:0/0:0); catalysed by Glycerol-3-phosphate acyltransferase 1, mitochondrial (GPAM)
3. Isooctadecanoyl-CoA + LPA(a-21:0/0:0) => Coenzyme A + PA(a-21:0/i-18:0); catalysed by 1-acyl-sn-glycerol-3-phosphate acyltransferase alpha (AGPAT1)
4. PA(a-21:0/i-18:0) + Water => DG(a-21:0/i-18:0/0:0) + Phosphate; catalysed by Phosphatidate phosphatase LPIN1 (LPIN1)
5. DG(a-21:0/i-18:0/0:0) + Anteisopentadecanoyl-CoA => Coenzyme A + TG(a-21:0/i-18:0/a-15:0); catalysed by Diacylglycerol O-acyltransferase 1 (DGAT1)

Linked pathways
Glycolysis via Dihydroxyacetone phosphate

Proteins
Glycerol-3-phosphate acyltransferase 1, mitochondrial (GPAM, Q9HCL2); Glycerol-3-phosphate dehydrogenase [NAD(+)], cytoplasmic (GPD1, P21695); 1-acyl-sn-glycerol-3-phosphate acyltransferase alpha (AGPAT1, Q99943); Diacylglycerol O-acyltransferase 1 (DGAT1, O75907); Phosphatidate phosphatase LPIN1 (LPIN1, Q14693)

Metabolites
Anteisoheneicosanoyl-CoA; Anteisopentadecanoyl-CoA; Coenzyme A; DG(a-21:0/i-18:0/0:0); Dihydroxyacetone phosphate; Glycerol 3-phosphate; Hydrogen Ion; Isooctadecanoyl-CoA; LPA(a-21:0/0:0); NAD; NADH; PA(a-21:0/i-18:0); Phosphate; TG(a-21:0/i-18:0/a-15:0); Water

Description
A triglyceride (TG, triacylglycerol, TAG, or triacylglyceride) is an ester derived from glycerol and three fatty acids. Triglycerides are the main constituents of body fat in humans and other animals, as well as vegetable fat. They are also present in the blood to enable the bidirectional transference of adipose fat and blood glucose from the liver, and are a major component of human skin oils. (Wikipedia) De novo biosynthesis of triglycerides is also known as the phosphatidic acid pathway, and it is mainly associated with the liver and adipose tissue. All membrane-localized enzymes are coloured dark green in the image. First, dihydroxyacetone phosphate (or glycerone phosphate) from glycolysis is used by the cytosolic enzyme glycerol-3-phosphate dehydrogenase [NAD(+)] to synthesize sn-glycerol 3-phosphate. Second, the mitochondrial outer membrane enzyme glycerol-3-phosphate acyltransferase esterifies an acyl-group to the sn-1 position of sn-glycerol 3-phosphate to form 1-acyl-sn-glycerol 3-phosphate (lysophosphatidic acid or LPA). The next three steps are localized to the endoplasmic reticulum membrane. The enzyme 1-acyl-sn-glycerol-3-phosphate acyltransferase converts LPA into phosphatidic acid (1,2-diacyl-sn-glycerol 3-phosphate) by esterifying an acyl-group to the sn-2 position of the glycerol backbone. Next, magnesium-dependent phosphatidate phosphatase catalyzes the conversion of phosphatidic acid into diacylglycerol. Last, the enzyme diacylglycerol O-acyltransferase synthesizes triacylglycerol from diacylglycerol and a fatty acyl-CoA.

References
PMID 18238778, PMID 21873652, PMID 16214399, PMID 8944226, PMID 24549054, PMID 7772607, PMID 14702039, PMID 17974005

Pathway: De Novo Triacylglycerol Biosynthesis TG(a-21:0/i-18:0/a-15:0) (SMP0038575, PW039479)